Ascorbate and aldarate metabolism in Escherichia coli BL21DE3
Subsystem of AGORA2 Escherichia coli BL21DE3, a genome-scale metabolic model of Escherichia coli BL21DE3, version 2.01. It holds 7 reactions and 12 genes.

- 2-Dehydro-3-deoxy-L-pentonate → 2,5-Dioxopentanoate + H2O in the cytosol. 2-Dehydro-3-deoxy-L-arabinonate hydro-lyase (EC 4.2.1.43), encoded by WP_000048190.1 or B21_RS10320. MetaNetX MNXR7131.
- L-ascorbate-6-phosphate + H2O → 3-keto-L-gulonate-6-phosphate + H+ in the cytosol. L-ascorbate 6-phosphate lactonase (EC 3.1.1.-), encoded by B21_RS21380. MetaNetX MNXR68413.
- D-Galactarate → 5-Dehydro-4-deoxy-D-glucarate + H2O in the cytosol. galactarate dehydratase (EC 4.2.1.42), encoded by (WP_001273763.1 or B21_RS15585) or (WP_001226602.1 or B21_RS10260 or B21_RS19165 or WP_000699450.1). MetaNetX MNXR2498.
- 5-Dehydro-4-deoxy-D-glucarate → 2-Hydroxy-3-oxopropanoate + Pyruvate in the cytosol. 5-dehydro-4-deoxyglucarate aldolase (EC 4.1.2.20), encoded by B21_RS15575. MetaNetX MNXR2674.
- 2-Hydroxy-3-oxopropanoate + Pyruvate ⇌ 2-Dehydro-3-deoxy-D-glucarate in the cytosol. 2-dehydro-3-deoxyglucarate aldolase (EC 4.1.2.20), encoded by B21_RS15575. MetaNetX MNXR6097.
- D-glucarate(2-) → 5-Dehydro-4-deoxy-D-glucarate + H2O in the cytosol. glucarate dehydratase (EC 4.2.1.40), encoded by WP_000098247.1 or B21_RS13725. MetaNetX MNXR2675.
- D-glucarate(2-) → 2-Dehydro-3-deoxy-D-glucarate + H2O in the cytosol. D-glucarate hydro-lyase (EC 4.2.1.40), encoded by WP_000098247.1 or B21_RS13725. MetaNetX MNXR17798.

Genes: WP_000048190.1, B21_RS10320, B21_RS15575, B21_RS21380, WP_001273763.1, B21_RS15585, WP_001226602.1, B21_RS10260, B21_RS19165, WP_000699450.1, WP_000098247.1, B21_RS13725